Pathway: Metabolic pathways - Alteromonas mediterranea UM7 (part 5 of 8)
KEGG pathway amai01100
Organism: Alteromonas mediterranea UM7 (Prokaryotes > Bacteria > other Gammaproteobacteria > Alteromonas)
Genes are placed on KEGG's reference pathway by orthology. The organism may not use every step.

Pantothenate biosynthesis, valine/L-aspartate => pantothenate (module M00119, partly present):
Step 5: (R)-Pantoate + beta-Alanine <=> Pantothenate. ATP + (R)-Pantoate + beta-Alanine <=> AMP + Diphosphate + Pantothenate (R02473, EC 6.3.2.1). Catalysed by pantoate--beta-alanine ligase: I635_18385.

Pyrimidine deoxyribonucleotide biosynthesis, UDP => dTTP (module M00938, partly present):
Step 1: UDP <=> dUDP. Reaction R02018 (I635_11145, nrdB), as in step 7 of module M00053.
Step 2: dUDP <=> dUTP. Reaction R02331 (I635_13745), as in step 8 of module M00053.
Step 3: dUTP <=> dUMP. Reaction R02100. No gene is listed for this step.
Step 4: dUMP <=> dTMP. dUMP + 5,10-Methylenetetrahydrofolate <=> Dihydrofolate + dTMP (R02101, EC 2.1.1.45). Catalysed by thymidylate synthase: I635_03055.
Step 5: dTMP <=> dTDP. ATP + dTMP <=> ADP + dTDP (R02094, EC 2.7.4.9). Catalysed by dTMP kinase: tmk (I635_09110).
Step 6: dTDP <=> dTTP. ATP + dTDP <=> ADP + dTTP (R02093, EC 2.7.4.6). Catalysed by nucleoside-diphosphate kinase: I635_13745.

Adenine ribonucleotide degradation, AMP => Urate (module M00958, partly present):
Step 1: AMP <=> IMP. Reaction R00181. No gene is listed for this step.
Step 2: IMP <=> Inosine. IMP + H2O <=> Inosine + Orthophosphate (R01126, EC 3.1.3.-). Catalysed by GMP/IMP 5'-nucleotidase: I635_19600.
Step 3: From the substrate of step 1: AMP <=> Adenosine. Reaction R00183. No gene is listed for this step.
Step 4: Adenosine <=> Inosine. Adenosine + H2O <=> Inosine + Ammonia (R01560, EC 3.5.4.4). Catalysed by purine-nucleoside/S-methyl-5'-thioadenosine phosphorylase / adenosine deaminase: I635_13220.
Step 5: Inosine <=> Hypoxanthine. Inosine + Orthophosphate <=> Hypoxanthine + alpha-D-Ribose 1-phosphate (R01863, EC 2.4.2.1). Catalysed by purine-nucleoside/S-methyl-5'-thioadenosine phosphorylase / adenosine deaminase: I635_13220; purine/pyrimidine-nucleoside phosphorylase: I635_05405.
Step 6: Hypoxanthine <=> Xanthine. Hypoxanthine + NAD+ + H2O <=> Xanthine + NADH + H+ (R01768, EC 1.17.1.4). Catalysed by xanthine dehydrogenase YagR molybdenum-binding subunit: I635_14440; xanthine dehydrogenase YagS FAD-binding subunit: I635_14435; xanthine dehydrogenase small subunit: I635_08010; xanthine dehydrogenase large subunit: I635_08005; xanthine dehydrogenase YagT iron-sulfur-binding subunit: I635_14430.
Step 7: Xanthine <=> Urate. Reaction R02103 (I635_14440, I635_14435, I635_08010, I635_08005, I635_14430), as in step 4 of module M00959.

NAD biosynthesis, tryptophan => quinolinate => NAD (module M00912, partly present):
Step 1: L-Tryptophan <=> L-Formylkynurenine. L-Tryptophan + Oxygen <=> L-Formylkynurenine (R00678, EC 1.13.11.11). Catalysed by tryptophan 2,3-dioxygenase: I635_05565.
Step 2: L-Formylkynurenine <=> L-Kynurenine. Reaction R01959. No gene is listed for this step.
Step 3: L-Kynurenine <=> 3-Hydroxy-L-kynurenine. Reaction R01960. No gene is listed for this step.
Step 4: 3-Hydroxy-L-kynurenine <=> 3-Hydroxyanthranilate. 3-Hydroxy-L-kynurenine + H2O <=> 3-Hydroxyanthranilate + L-Alanine (R02668, EC 3.7.1.3). Catalysed by kynureninase: I635_08490.
Step 5: 3-Hydroxyanthranilate <=> 2-Amino-3-carboxymuconate semialdehyde. Reaction R02665. No gene is listed for this step.
Step 6: 2-Amino-3-carboxymuconate semialdehyde <=> Quinolinate. Quinolinate + H2O <=> 2-Amino-3-carboxymuconate semialdehyde (R04293). Non-enzymatic.
Step 7: Quinolinate <=> Nicotinate D-ribonucleotide. Reaction R03348 (I635_14985), as in step 3 of module M00115.
Step 8: Nicotinate D-ribonucleotide <=> Deamino-NAD+. Reaction R03005 (I635_09755), as in step 4 of module M00115.
Step 9: Deamino-NAD+ <=> NAD+. Reaction R00189 (nadE), as in step 5 of module M00115.

Purine degradation, xanthine => urea (module M00546, partly present):
Step 1: Xanthine <=> Urate. Reaction R02103 (I635_14440, I635_14435, I635_08010, I635_08005, I635_14430), as in step 4 of module M00959.
Step 2: Urate <=> 5-Hydroxyisourate. Reaction R02106 or R09514. No gene is listed for this step.
Step 3: 5-Hydroxyisourate <=> 5-Hydroxy-2-oxo-4-ureido-2,5-dihydro-1H-imidazole-5-carboxylate. 5-Hydroxyisourate + H2O <=> 5-Hydroxy-2-oxo-4-ureido-2,5-dihydro-1H-imidazole-5-carboxylate (R06601, EC 3.5.2.17). Catalysed by 5-hydroxyisourate hydrolase: I635_07990.
Step 4: 5-Hydroxy-2-oxo-4-ureido-2,5-dihydro-1H-imidazole-5-carboxylate <=> (S)-Allantoin. 5-Hydroxy-2-oxo-4-ureido-2,5-dihydro-1H-imidazole-5-carboxylate <=> (S)-Allantoin + CO2 (R06604, EC 4.1.1.97). Catalysed by 2-oxo-4-hydroxy-4-carboxy-5-ureidoimidazoline decarboxylase: I635_07995.
Step 5: (S)-Allantoin <=> Allantoate. (S)-Allantoin + H2O <=> Allantoate (R02425, EC 3.5.2.5). Catalysed by allantoinase: I635_08025.
Step 6: Allantoate <=> Urea. Reaction R02422. No gene is listed for this step.

Arginine succinyltransferase pathway, arginine => glutamate (module M00879, partly present):
Step 1: L-Arginine <=> N2-Succinyl-L-arginine. Succinyl-CoA + L-Arginine <=> CoA + N2-Succinyl-L-arginine (R00832, EC 2.3.1.109). Catalysed by arginine N-succinyltransferase: I635_02245.
Step 2: N2-Succinyl-L-arginine <=> N2-Succinyl-L-ornithine. N2-Succinyl-L-arginine + 2 H2O <=> N2-Succinyl-L-ornithine + CO2 + 2 Ammonia (R04189, EC 3.5.3.23). Catalysed by succinylarginine dihydrolase: I635_08985.
Step 3: N2-Succinyl-L-ornithine <=> N-Succinyl-L-glutamate 5-semialdehyde. Reaction R04217. No gene is listed for this step.
Step 4: N-Succinyl-L-glutamate 5-semialdehyde <=> N-Succinyl-L-glutamate. N-Succinyl-L-glutamate 5-semialdehyde + NAD+ + H2O <=> N-Succinyl-L-glutamate + NADH + H+ (R05049, EC 1.2.1.71). Catalysed by succinylglutamic semialdehyde dehydrogenase: I635_02240.
Step 5: N-Succinyl-L-glutamate <=> L-Glutamate. N-Succinyl-L-glutamate + H2O <=> L-Glutamate + Succinate (R00411, EC 3.5.1.96). Catalysed by succinylglutamate desuccinylase: I635_07835.

Phenylalanine biosynthesis, chorismate => phenylpyruvate => phenylalanine (module M00024, partly present):
Step 1: Chorismate <=> Prephenate (R01715, EC 5.4.99.5). Catalysed by chorismate mutase / prephenate dehydratase: I635_06800; chorismate mutase / prephenate dehydrogenase: tyrA (I635_06795).
Step 2: Prephenate <=> Phenylpyruvate. Prephenate <=> Phenylpyruvate + H2O + CO2 (R01373, EC 4.2.1.51). Catalysed by chorismate mutase / prephenate dehydratase: I635_06800.
Step 3: Phenylpyruvate <=> L-Phenylalanine. L-Phenylalanine + 2-Oxoglutarate <=> Phenylpyruvate + L-Glutamate (R00694, EC 2.6.1.1, 2.6.1.9). Catalysed by aspartate aminotransferase: I635_11460; histidinol-phosphate aminotransferase: I635_11850, I635_13045, I635_16845.

GABA (gamma-Aminobutyrate) shunt (module M00027, partly present):
Step 1: L-Glutamate <=> 4-Aminobutanoate. L-Glutamate <=> 4-Aminobutanoate + CO2 (R00261, EC 4.1.1.15). Catalysed by glutamate decarboxylase: I635_18390.
Step 2: 4-Aminobutanoate <=> Succinate semialdehyde. Reaction R01648 or R10178. No gene is listed for this step.
Step 3: Succinate semialdehyde <=> Succinate. Succinate semialdehyde + NAD+ + H2O <=> Succinate + NADH + H+ (R00713, EC 1.2.1.16). Catalysed by succinate-semialdehyde dehydrogenase / glutarate-semialdehyde dehydrogenase: I635_19590. Alternatively: Succinate semialdehyde + NADP+ + H2O <=> Succinate + NADPH + H+ (R00714, EC 1.2.1.16, 1.2.1.79). Catalysed by succinate-semialdehyde dehydrogenase / glutarate-semialdehyde dehydrogenase: I635_19590.

Methionine degradation (module M00035, partly present):
Step 1: L-Methionine <=> S-Adenosyl-L-methionine. Orthophosphate + Diphosphate + S-Adenosyl-L-methionine <=> ATP + L-Methionine + H2O (R00177, EC 2.5.1.6). Catalysed by S-adenosylmethionine synthetase: I635_04025.
Step 2: S-Adenosyl-L-methionine <=> S-Adenosyl-L-homocysteine. S-Adenosyl-L-methionine + DNA cytosine <=> S-Adenosyl-L-homocysteine + 5-Methylcytosine in DNA (R04858, EC 2.1.1.37). Catalysed by DNA (cytosine-5)-methyltransferase 1: I635_00555, I635_12395.
Step 3: S-Adenosyl-L-homocysteine <=> L-Homocysteine. S-Adenosyl-L-homocysteine + H2O <=> Adenosine + L-Homocysteine (R00192, EC 3.13.2.1). Catalysed by adenosylhomocysteinase: I635_16345.
Step 4: L-Serine + L-Homocysteine <=> L-Cystathionine. Reaction R01290. No gene is listed for this step.

C1-unit interconversion, prokaryotes (module M00140, partly present):
Step 1: Tetrahydrofolate <=> 5,10-Methylenetetrahydrofolate. Reaction R00945 (glyA), as in step 6 of module M00532.
Step 2: 5,10-Methylenetetrahydrofolate <=> 5,10-Methenyltetrahydrofolate. 5,10-Methylenetetrahydrofolate + NADP+ <=> 5,10-Methenyltetrahydrofolate + NADPH (R01220, EC 1.5.1.5). Catalysed by methylenetetrahydrofolate dehydrogenase (NADP+) / methenyltetrahydrofolate cyclohydrolase: I635_13640.
Step 3: 5,10-Methenyltetrahydrofolate <=> 10-Formyltetrahydrofolate. 5,10-Methenyltetrahydrofolate + H2O <=> 10-Formyltetrahydrofolate + H+ (R01655, EC 3.5.4.9). Catalysed by methylenetetrahydrofolate dehydrogenase (NADP+) / methenyltetrahydrofolate cyclohydrolase: I635_13640.
Step 4: 10-Formyltetrahydrofolate <=> Tetrahydrofolate. Reaction R00943. No gene is listed for this step.

Isoleucine biosynthesis, pyruvate => 2-oxobutanoate (module M00535, partly present):
Step 1: Pyruvate <=> (R)-2-Methylmalate. Reaction R07399. No gene is listed for this step.
Step 2: (R)-2-Methylmalate <=> 2-Methylmaleate. (R)-2-Methylmalate <=> 2-Methylmaleate + H2O (R03896, EC 4.2.1.35). Catalysed by 3-isopropylmalate/(R)-2-methylmalate dehydratase large subunit: I635_04530; 3-isopropylmalate/(R)-2-methylmalate dehydratase small subunit: leuD.
Step 3: 2-Methylmaleate <=> D-erythro-3-Methylmalate. 2-Methylmaleate + H2O <=> D-erythro-3-Methylmalate (R03898, EC 4.2.1.35). Catalysed by 3-isopropylmalate/(R)-2-methylmalate dehydratase large subunit: I635_04530; 3-isopropylmalate/(R)-2-methylmalate dehydratase small subunit: leuD.
Step 4: D-erythro-3-Methylmalate <=> 2-Oxobutanoate. 2-Oxobutanoate + CO2 + NADH + H+ <=> D-erythro-3-Methylmalate + NAD+ (R00994, EC 1.1.1.85). Catalysed by 3-isopropylmalate dehydrogenase: I635_04535.

Thiamine salvage pathway, HMP/HET => TMP (module M00899, partly present):
Step 1: 5-(2-Hydroxyethyl)-4-methylthiazole <=> 4-Methyl-5-(2-phosphooxyethyl)thiazole. Reaction R04448. No gene is listed for this step.
Step 2: New starting compound: 4-Amino-5-hydroxymethyl-2-methylpyrimidine <=> 4-Amino-2-methyl-5-(phosphooxymethyl)pyrimidine. ATP + 4-Amino-5-hydroxymethyl-2-methylpyrimidine <=> ADP + 4-Amino-2-methyl-5-(phosphooxymethyl)pyrimidine (R03471, EC 2.7.1.49). Catalysed by hydroxymethylpyrimidine kinase / phosphomethylpyrimidine kinase / thiamine-phosphate diphosphorylase: I635_00655.
Step 3: 4-Amino-2-methyl-5-(phosphooxymethyl)pyrimidine <=> 4-Amino-5-hydroxymethyl-2-methylpyrimidine diphosphate. Reaction R04509 (I635_00655), as in step 7 of module M00127.
Step 4: 4-Amino-5-hydroxymethyl-2-methylpyrimidine diphosphate + 4-Methyl-5-(2-phosphooxyethyl)thiazole <=> Thiamin monophosphate. 4-Amino-5-hydroxymethyl-2-methylpyrimidine diphosphate + 4-Methyl-5-(2-phosphooxyethyl)thiazole <=> Diphosphate + Thiamin monophosphate (R03223, EC 2.5.1.3). Catalysed by hydroxymethylpyrimidine kinase / phosphomethylpyrimidine kinase / thiamine-phosphate diphosphorylase: I635_00655.

Dimethylsulfoniopropionate (DMSP) degradation, cleavage pathway, DMSP => acetyl-CoA (module M00991, partly present):
Step 1: S,S-Dimethyl-beta-propiothetin <=> Dimethyl sulfide + 3-Hydroxypropanoate. Reaction R13452. No gene is listed for this step.
Step 2: 3-Hydroxypropanoate <=> 3-Oxopropanoate (R13457). Catalysed by 3-hydroxypropionate dehydrogenase: I635_07440.
Step 3: 3-Oxopropanoate <=> Acetyl-CoA. 3-Oxopropanoate + CoA + NAD+ <=> Acetyl-CoA + CO2 + NADH + H+ (R00705, EC 1.2.1.18, 1.2.1.27). Catalysed by malonate-semialdehyde dehydrogenase (acetylating) / methylmalonate-semialdehyde dehydrogenase: I635_16485, I635_17230. Alternatively: 3-Oxopropanoate + CoA + NADP+ <=> Acetyl-CoA + CO2 + NADPH + H+ (R00706, EC 1.2.1.18). Catalysed by malonate-semialdehyde dehydrogenase (acetylating) / methylmalonate-semialdehyde dehydrogenase: I635_16485, I635_17230.

CMP-Pse5Ac7Ac biosynthesis, UDP-GlcNAc => CMP-Pse5Ac7Ac (module M01007, partly present):
Step 1: UDP-N-acetyl-alpha-D-glucosamine <=> UDP-2-acetamido-2,6-dideoxy-beta-L-arabino-hexos-4-ulose. UDP-N-acetyl-alpha-D-glucosamine <=> UDP-2-acetamido-2,6-dideoxy-beta-L-arabino-hexos-4-ulose + H2O (R09697, EC 4.2.1.115). Catalysed by UDP-N-acetylglucosamine 4,6-dehydratase: I635_05125.
Step 2: UDP-2-acetamido-2,6-dideoxy-beta-L-arabino-hexos-4-ulose <=> UDP-4-amino-4,6-dideoxy-N-acetyl-beta-L-altrosamine. Reaction R09825. No gene is listed for this step.
Step 3: UDP-4-amino-4,6-dideoxy-N-acetyl-beta-L-altrosamine <=> UDP-2,4-bis(acetamido)-2,4,6-trideoxy-beta-L-altropyranose. Reaction R09842. No gene is listed for this step.
Step 4: UDP-2,4-bis(acetamido)-2,4,6-trideoxy-beta-L-altropyranose <=> 2,4-Bis(acetamido)-2,4,6-trideoxy-beta-L-altropyranose. UDP-2,4-bis(acetamido)-2,4,6-trideoxy-beta-L-altropyranose + H2O <=> 2,4-Bis(acetamido)-2,4,6-trideoxy-beta-L-altropyranose + UDP (R09834, EC 3.6.1.57). Catalysed by UDP-2,4-diacetamido-2,4,6-trideoxy-beta-L-altropyranose hydrolase: I635_05135.
Step 5: 2,4-Bis(acetamido)-2,4,6-trideoxy-beta-L-altropyranose <=> Pseudaminic acid. Reaction R09841. No gene is listed for this step.
Step 6: Pseudaminic acid <=> CMP-pseudaminic acid. Pseudaminic acid + CTP <=> CMP-pseudaminic acid + Diphosphate (R09843, EC 2.7.7.81). Catalysed by pseudaminic acid cytidylyltransferase: I635_05225.

C10-C20 isoprenoid biosynthesis, bacteria (module M00364, partly present):
Step 1: Dimethylallyl diphosphate + Isopentenyl diphosphate <=> Geranyl diphosphate. Dimethylallyl diphosphate + Isopentenyl diphosphate <=> Diphosphate + Geranyl diphosphate (R01658, EC 2.5.1.1). Catalysed by farnesyl diphosphate synthase: I635_13290.
Step 2: Geranyl diphosphate + Isopentenyl diphosphate <=> trans,trans-Farnesyl diphosphate. Geranyl diphosphate + Isopentenyl diphosphate <=> Diphosphate + trans,trans-Farnesyl diphosphate (R02003, EC 2.5.1.10). Catalysed by farnesyl diphosphate synthase: I635_13290.
Step 3: trans,trans-Farnesyl diphosphate + Isopentenyl diphosphate <=> Geranylgeranyl diphosphate. Reaction R02061. No gene is listed for this step.

Acylglycerol degradation (module M00098, partly present):
Step 1: Triacylglycerol <=> 1,2-Diacyl-sn-glycerol. Triacylglycerol + H2O <=> 1,2-Diacyl-sn-glycerol + Fatty acid (R02250, EC 3.1.1.3). Catalysed by triacylglycerol lipase: I635_16225, I635_18720; TAG lipase / steryl ester hydrolase / phospholipase A2 / LPA acyltransferase: I635_12875.
Step 2: 1,2-Diacyl-sn-glycerol <=> 1-Acylglycerol. 1,2-Diacyl-sn-glycerol + H2O <=> 1-Acylglycerol + Fatty acid (R02687, EC 3.1.1.3). Catalysed by triacylglycerol lipase: I635_16225, I635_18720; TAG lipase / steryl ester hydrolase / phospholipase A2 / LPA acyltransferase: I635_12875.
Step 3: 1-Acylglycerol <=> Glycerol. Reaction R01351. No gene is listed for this step.

Assimilatory nitrate reduction, nitrate => ammonia (module M00531, partly present):
Step 1: Nitrate <=> Nitrite. Nitrite + Acceptor + H2O <=> Nitrate + Reduced acceptor (R00798, EC 1.7.99.-). Catalysed by assimilatory nitrate reductase catalytic subunit: I635_03300.
Step 2: Nitrite <=> Ammonia. Ammonia + 3 NAD+ + 2 H2O <=> Nitrite + 3 NADH + 3 H+ (R00787, EC 1.7.1.15). Catalysed by nitrite reductase (NADH) large subunit: I635_03290; nitrite reductase (NADH) small subunit: I635_03295.

Further reactions:
  (25R)-3alpha,7alpha,12alpha-Trihydroxy-5beta-cholestan-26-oyl-CoA <=> (25S)-3alpha,7alpha,12alpha-Trihydroxy-5beta-cholestan-26-oyl-CoA (R08734, EC 5.1.99.4). Catalysed by alpha-methylacyl-CoA racemase: I635_20260.
  (25R)-3alpha,7alpha-Dihydroxy-5beta-cholestanoyl-CoA <=> (25S)-3alpha,7alpha-Dihydroxy-5beta-cholestanoyl-CoA (R08739, EC 5.1.99.4). Catalysed by alpha-methylacyl-CoA racemase: I635_20260.
  3-Hydroxypropionyl-CoA <=> Propenoyl-CoA. 3-Hydroxypropionyl-CoA <=> Propenoyl-CoA + H2O (R03045, EC 4.2.1.17). Catalysed by 3-hydroxyacyl-CoA dehydrogenase / enoyl-CoA hydratase / 3-hydroxybutyryl-CoA epimerase: fadJ; 3-hydroxyacyl-CoA dehydrogenase / enoyl-CoA hydratase / 3-hydroxybutyryl-CoA epimerase / enoyl-CoA isomerase: fadB.
  Propenoyl-CoA <=> Propanoyl-CoA. Propanoyl-CoA + NADP+ <=> Propenoyl-CoA + NADPH + H+ (R00919, EC 1.3.1.-). Catalysed by acrylyl-CoA reductase (NADPH): I635_12565.
  7,9,12-Octaketide intermediate 3 <=> Octaketide bicyclic intermediate. 7,9,12-Octaketide intermediate 3 <=> Octaketide bicyclic intermediate + H2O (R09305, EC 4.-.-.-). Catalysed by cyclase: I635_17285.
  2-Hydroxy-2,4-pentadienoate <=> 4-Hydroxy-2-oxopentanoate. 2-Hydroxy-2,4-pentadienoate + H2O <=> 4-Hydroxy-2-oxopentanoate (R02601, EC 4.2.1.80). Catalysed by 2-keto-4-pentenoate hydratase: I635_16575.
  3-Oxo-OPC8-CoA <=> OPC6-CoA. OPC6-CoA + Acetyl-CoA <=> CoA + 3-Oxo-OPC8-CoA (R07891, EC 2.3.1.16). Catalysed by acetyl-CoA acyltransferase: I635_09170, fadA, fadI.
  3-Oxo-OPC6-CoA <=> OPC4-CoA. OPC4-CoA + Acetyl-CoA <=> CoA + 3-Oxo-OPC6-CoA (R07895, EC 2.3.1.16). Catalysed by acetyl-CoA acyltransferase: I635_09170, fadA, fadI.
  3-Oxo-OPC4-CoA <=> (+)-7-Isojasmonic acid CoA. (+)-7-Isojasmonic acid CoA + Acetyl-CoA <=> CoA + 3-Oxo-OPC4-CoA (R07899, EC 2.3.1.16). Catalysed by acetyl-CoA acyltransferase: I635_09170, fadA, fadI.
  2-Oxoglutarate <=> L-Glutamate. L-Glutamate + NADP+ + H2O <=> 2-Oxoglutarate + Ammonia + NADPH + H+ (R00248, EC 1.4.1.13, 1.4.1.4). Catalysed by glutamate dehydrogenase (NADP+): I635_09855, I635_14605; glutamate synthase (NADPH) large chain: gltB (I635_15675); glutamate synthase (NADPH) small chain: gltD (I635_15680).
  5'-Methylthioadenosine <=> 5-Methylthio-D-ribose. 5'-Methylthioadenosine + H2O <=> Adenine + 5-Methylthio-D-ribose (R01401, EC 3.2.2.9). Catalysed by adenosylhomocysteine nucleosidase: I635_03605, I635_12240, I635_15695, I635_20335.
  5'-Methylthioadenosine <=> S-Methyl-5-thio-D-ribose 1-phosphate. 5'-Methylthioadenosine + Orthophosphate <=> Adenine + S-Methyl-5-thio-D-ribose 1-phosphate (R01402, EC 2.4.2.28). Catalysed by purine-nucleoside/S-methyl-5'-thioadenosine phosphorylase / adenosine deaminase: I635_13220.
  (S)-3-Hydroxy-3-methylglutaryl-CoA <=> (R)-Mevalonate. (R)-Mevalonate + CoA + 2 NADP+ <=> (S)-3-Hydroxy-3-methylglutaryl-CoA + 2 NADPH + 2 H+ (R02082, EC 1.1.1.34). Catalysed by hydroxymethylglutaryl-CoA reductase (NADPH): I635_03730, I635_18180.
  trans-Anhydromevalonate 5-phosphate <=> Isopentenyl phosphate. trans-Anhydromevalonate 5-phosphate <=> Isopentenyl phosphate + CO2 (R12895, EC 4.1.1.126). Catalysed by flavin prenyltransferase: I635_01030.
  5-Oxopentanoate <=> Glutarate. 5-Oxopentanoate + NAD+ + H2O <=> Glutarate + NADH + H+ (R02401, EC 1.2.1.20). Catalysed by succinate-semialdehyde dehydrogenase / glutarate-semialdehyde dehydrogenase: I635_19590.
  L-Lysine <=> D-Lysine (R00460, EC 5.1.1.10). Catalysed by amino-acid racemase: I635_19855.
  Hydrogenobyrinate a,c diamide <=> Cob(II)yrinate a,c diamide. Hydrogenobyrinate a,c diamide + Cobalt ion + ATP + H2O <=> Cob(II)yrinate a,c diamide + Orthophosphate + ADP + H+ (R05227, EC 6.6.1.2). Catalysed by cobaltochelatase CobS: I635_06130, I635_14645.
  D-Glycerate <=> 2-Phospho-D-glycerate. D-Glycerate + ATP <=> 2-Phospho-D-glycerate + ADP (R08572, EC 2.7.1.165). Catalysed by glycerate 2-kinase: I635_15630.
  Uridine <=> alpha-D-Ribose 1-phosphate. Uridine + Orthophosphate <=> Uracil + alpha-D-Ribose 1-phosphate (R01876, EC 2.4.2.2). Catalysed by purine/pyrimidine-nucleoside phosphorylase: I635_05405.
  Demethylmenaquinol <=> Menaquinol. Demethylmenaquinol + S-Adenosyl-L-methionine <=> Menaquinol + S-Adenosyl-L-homocysteine (R09736, EC 2.1.1.163). Catalysed by demethylmenaquinone methyltransferase / 2-methoxy-6-polyprenyl-1,4-benzoquinol methylase: I635_18090.
  D-Xylulose <=> D-Xylulose 5-phosphate. ATP + D-Xylulose <=> ADP + D-Xylulose 5-phosphate (R01639, EC 2.7.1.17). Catalysed by xylulokinase: I635_19765.
  Cob(II)yrinate a,c diamide <=> Adenosyl cobyrinate a,c diamide. 2 ATP + 2 Cob(II)yrinate a,c diamide + [Reduced NADPH---hemoprotein reductase] <=> 2 Triphosphate + 2 Adenosyl cobyrinate a,c diamide + [Oxidized NADPH---hemoprotein reductase] (R12184, EC 2.5.1.17). Catalysed by cob(I)alamin adenosyltransferase: I635_08335.
  Adenosyl cobyrinate hexaamide <=> Adenosyl cobinamide. ATP + Adenosyl cobyrinate hexaamide + (R)-1-Aminopropan-2-ol <=> ADP + Orthophosphate + Adenosyl cobinamide (R07302, EC 6.3.1.10). Catalysed by adenosylcobinamide-phosphate synthase: I635_15700.
  Adenosyl cobyrinate hexaamide <=> Adenosyl cobinamide phosphate. Adenosyl cobyrinate hexaamide + D-1-Aminopropan-2-ol O-phosphate + ATP <=> Adenosyl cobinamide phosphate + ADP + Orthophosphate (R06529, EC 6.3.1.10). Catalysed by adenosylcobinamide-phosphate synthase: I635_15700.
  Phenylacetyl-CoA <=> 2-(1,2-Epoxy-1,2-dihydrophenyl)acetyl-CoA. Phenylacetyl-CoA + Oxygen + NADPH + H+ <=> 2-(1,2-Epoxy-1,2-dihydrophenyl)acetyl-CoA + H2O + NADP+ (R09838, EC 1.14.13.149). Catalysed by ring-1,2-phenylacetyl-CoA epoxidase subunit PaaA: I635_21354.
  5-Carboxy-2-pentenoyl-CoA <=> (3S)-3-Hydroxyadipyl-CoA. 5-Carboxy-2-pentenoyl-CoA + H2O <=> (3S)-3-Hydroxyadipyl-CoA (R06942, EC 4.2.1.17). Catalysed by 3-hydroxyacyl-CoA dehydrogenase / enoyl-CoA hydratase / 3-hydroxybutyryl-CoA epimerase: fadJ; 3-hydroxyacyl-CoA dehydrogenase / enoyl-CoA hydratase / 3-hydroxybutyryl-CoA epimerase / enoyl-CoA isomerase: fadB.
  (3S)-3-Hydroxyadipyl-CoA <=> 3-Oxoadipyl-CoA. (3S)-3-Hydroxyadipyl-CoA + NAD+ <=> 3-Oxoadipyl-CoA + NADH + H+ (R06941, EC 1.1.1.35). Catalysed by 3-hydroxyacyl-CoA dehydrogenase / enoyl-CoA hydratase / 3-hydroxybutyryl-CoA epimerase: fadJ; 3-hydroxyacyl-CoA dehydrogenase / enoyl-CoA hydratase / 3-hydroxybutyryl-CoA epimerase / enoyl-CoA isomerase: fadB.
  3-Oxoadipyl-CoA <=> Succinyl-CoA. Succinyl-CoA + Acetyl-CoA <=> CoA + 3-Oxoadipyl-CoA (R00829, EC 2.3.1.16). Catalysed by acetyl-CoA acyltransferase: I635_09170, fadA, fadI.
  Coproporphyrin III <=> Fe-coproporphyrin III. Fe-coproporphyrin III + 2 H+ <=> Coproporphyrin III + Fe2+ (R11329, EC 4.99.1.9). Catalysed by protoporphyrin/coproporphyrin ferrochelatase: I635_18750.
  Oxaloacetate <=> L-Aspartate. L-Aspartate + 2-Oxoglutarate <=> Oxaloacetate + L-Glutamate (R00355, EC 2.6.1.1). Catalysed by aspartate aminotransferase: I635_11460.
  Pyruvate <=> L-Alanine. L-Alanine + 2-Oxoglutarate <=> Pyruvate + L-Glutamate (R00258, EC 2.6.1.2). Catalysed by alanine-synthesizing transaminase: I635_11630.
  Anthraniloyl-CoA <=> 2-Methylquinolin-4-ol. Anthraniloyl-CoA + 2 Malonyl-CoA <=> 2-Methylquinolin-4-ol + 3 CO2 + 3 CoA (R12049, EC 2.3.1.-). Catalysed by acyl carrier protein: acpP (I635_09090).
  Indoleglycerol phosphate <=> Indole. Indoleglycerol phosphate <=> Indole + D-Glyceraldehyde 3-phosphate (R02340, EC 4.2.1.20). Catalysed by tryptophan synthase alpha chain: I635_07320; tryptophan synthase beta chain: I635_07325.
  Acetate <=> Acetyl-CoA. ATP + Acetate + CoA <=> AMP + Diphosphate + Acetyl-CoA (R00235, EC 6.2.1.1). Catalysed by acetyl-CoA synthetase: I635_17485.
  5,10-Methylenetetrahydrofolate <=> 5-Methyltetrahydrofolate. 5-Methyltetrahydrofolate + NAD+ <=> 5,10-Methylenetetrahydrofolate + NADH + H+ (R07168, EC 1.5.1.54). Catalysed by methylenetetrahydrofolate reductase (NADH): I635_18260.
  L-4-Hydroxyphenylglycine + L-Arginine + L-Serine <=> Nocardicin G. 5 ATP + 3 L-4-Hydroxyphenylglycine + L-Arginine + L-Serine + H2O <=> 5 AMP + 5 Diphosphate + Nocardicin G + L-4-Hydroxyphenylglycyl-L-arginine (R10880). Catalysed by MbtH protein: I635_21584.
  D-Galactonate <=> 2-Dehydro-3-deoxy-D-galactonate. D-Galactonate <=> 2-Dehydro-3-deoxy-D-galactonate + H2O (R03033, EC 4.2.1.6). Catalysed by galactonate dehydratase: I635_03390.
  Thiamin monophosphate <=> Thiamine. Thiamin monophosphate + H2O <=> Thiamine + Orthophosphate (R02135, EC 3.1.3.1, 3.1.3.100). Catalysed by alkaline phosphatase: I635_13920; ribosome biogenesis GTPase / thiamine phosphate phosphatase: I635_02500.
  2-trans,6-trans-Farnesal <=> Farnesoic acid. 2-trans,6-trans-Farnesal + NAD+ + H2O <=> Farnesoic acid + NADH + H+ (R08146, EC 1.2.1.3). Catalysed by aldehyde dehydrogenase (NAD+): I635_02675.
  Starch <=> Maltodextrin. Starch + n H2O <=> (n+1) Maltodextrin (R11261, EC 3.2.1.68). Catalysed by isoamylase: I635_12105.
  L-Threonine <=> 2-Oxobutanoate. L-Threonine <=> 2-Oxobutanoate + Ammonia (R00996, EC 4.3.1.19). Catalysed by threonine dehydratase: I635_19940.
  S-Adenosyl-L-homocysteine <=> S-Ribosyl-L-homocysteine. S-Adenosyl-L-homocysteine + H2O <=> S-Ribosyl-L-homocysteine + Adenine (R00194, EC 3.2.2.9). Catalysed by adenosylhomocysteine nucleosidase: I635_03605, I635_12240, I635_15695, I635_20335.
  L-Tryptophan <=> 7-Chloro-L-tryptophan. L-Tryptophan + FADH2 + Cl- + Oxygen + H+ <=> 7-Chloro-L-tryptophan + FAD + 2 H2O (R09570, EC 1.14.19.9). Catalysed by tryptophan 7-halogenase: I635_10320, I635_19205, I635_19700.
  Ammonia <=> L-Glutamine. ATP + L-Glutamate + Ammonia <=> ADP + Orthophosphate + L-Glutamine (R00253, EC 6.3.1.2). Catalysed by glutamine synthetase: I635_15875.
  (2R)-3-Sulfolactate <=> 3-Sulfopyruvate. (2R)-3-Sulfolactate + NAD+ <=> 3-Sulfopyruvate + NADH + H+ (R07136, EC 1.1.1.37). Catalysed by malate dehydrogenase: I635_17370.
  D-Mannonate <=> 2-Dehydro-3-deoxy-D-gluconate. D-Mannonate <=> 2-Dehydro-3-deoxy-D-gluconate + H2O (R05606, EC 4.2.1.8). Catalysed by mannonate dehydratase: I635_16190.
  Sedoheptulose 7-phosphate <=> D-glycero-beta-D-manno-Heptose 7-phosphate (R05645, EC 5.3.1.28). Catalysed by D-sedoheptulose 7-phosphate isomerase: I635_15545.
  Reduced FMN <=> FMN. Reduced FMN + NAD+ <=> FMN + NADH + H+ (R05705, EC 1.5.1.41). Catalysed by NAD(P)H-flavin reductase: fre (I635_18015).
  Acetoacetate <=> (R)-3-Hydroxybutanoate. (R)-3-Hydroxybutanoate + NAD+ <=> Acetoacetate + NADH + H+ (R01361, EC 1.1.1.30). Catalysed by 3-hydroxybutyrate dehydrogenase: I635_07445.
  1-Dephospho-KDO2-lipid A <=> 1-PEtN-KDO2-lipid A. Phosphatidylethanolamine + 1-Dephospho-KDO2-lipid A <=> Diacylglycerol + 1-PEtN-KDO2-lipid A (R12202, EC 2.7.8.43). Catalysed by lipid A ethanolaminephosphotransferase: I635_01675.
  L-Serine <=> Pyruvate. L-Serine <=> Pyruvate + Ammonia (R00220, EC 4.3.1.17, 4.3.1.19). Catalysed by L-serine dehydratase: I635_10600; threonine dehydratase: I635_19940.
  3-Aminopropanal <=> beta-Alanine. 3-Aminopropanal + NAD+ + H2O <=> beta-Alanine + NADH + H+ (R00904, EC 1.2.1.3). Catalysed by aldehyde dehydrogenase (NAD+): I635_02675.
  8-Amino-7-(carboxyamino)nonanoate <=> Dethiobiotin. 8-Amino-7-(carboxyamino)nonanoate + ATP <=> Dethiobiotin + ADP + Orthophosphate (R12934, EC 6.3.3.3). Catalysed by dethiobiotin synthetase: I635_07170.
  Decaprenol phosphate + UDP-N-acetyl-D-glucosamine <=> GlcNAc-pyrophosphoryldecaprenol. UDP-N-acetyl-D-glucosamine + Decaprenol phosphate <=> UMP + GlcNAc-pyrophosphoryldecaprenol (R12075, EC 2.7.8.35). Catalysed by UDP-GlcNAc:undecaprenyl-phosphate/decaprenyl-phosphate GlcNAc-1-phosphate transferase: I635_04685.
  1D-myo-Inositol 3-phosphate <=> myo-Inositol. 1D-myo-Inositol 3-phosphate + H2O <=> myo-Inositol + Orthophosphate (R01187, EC 3.1.3.25). Catalysed by myo-inositol-1(or 4)-monophosphatase: I635_13810.
  L-Arginine <=> Agmatine. L-Arginine <=> Agmatine + CO2 (R00566, EC 4.1.1.19). Catalysed by arginine decarboxylase: I635_19175.
  N4-Acetylaminobutanal <=> 4-Acetamidobutanoate. N4-Acetylaminobutanal + NAD+ + H2O <=> 4-Acetamidobutanoate + NADH + H+ (R05050, EC 1.2.1.3). Catalysed by aldehyde dehydrogenase (NAD+): I635_02675.
  (S)-Malate <=> Pyruvate + CO2. (S)-Malate + NADP+ <=> Pyruvate + CO2 + NADPH + H+ (R00216, EC 1.1.1.40). Catalysed by malate dehydrogenase (oxaloacetate-decarboxylating)(NADP+): I635_18250.
  sn-Glycerol 3-phosphate <=> 1-Acyl-sn-glycerol 3-phosphate. sn-Glycerol 3-phosphate + Acyl-CoA <=> 1-Acyl-sn-glycerol 3-phosphate + CoA (R00851, EC 2.3.1.15). Catalysed by glycerol-3-phosphate O-acyltransferase: I635_19935.
  1-Acyl-sn-glycerol 3-phosphate <=> Phosphatidate. Phosphatidate + CoA <=> 1-Acyl-sn-glycerol 3-phosphate + Acyl-CoA (R02241, EC 2.3.1.51). Catalysed by 1-acyl-sn-glycerol-3-phosphate acyltransferase: I635_15900; TAG lipase / steryl ester hydrolase / phospholipase A2 / LPA acyltransferase: I635_12875.
  1,2-Diacyl-sn-glycerol <=> Triacylglycerol. Triacylglycerol + CoA <=> 1,2-Diacyl-sn-glycerol + Acyl-CoA (R02251, EC 2.3.1.20). Catalysed by wax synthase / diacylglycerol O-acyltransferase: I635_12860.
  2,5-Dioxopentanoate <=> 2-Oxoglutarate. 2,5-Dioxopentanoate + NADP+ + H2O <=> 2-Oxoglutarate + NADPH + H+ (R00264, EC 1.2.1.3). Catalysed by aldehyde dehydrogenase (NAD+): I635_02675.
  (S)-1-Pyrroline-5-carboxylate <=> L-Proline. L-Proline + NAD+ <=> (S)-1-Pyrroline-5-carboxylate + NADH + H+ (R01248, EC 1.5.1.2). Catalysed by pyrroline-5-carboxylate reductase: I635_15270.
  Sedoheptulose 7-phosphate <=> D-glycero-alpha-D-manno-Heptose 7-phosphate (R09769, EC 5.3.1.28). Catalysed by D-sedoheptulose 7-phosphate isomerase: I635_15545.
  3-(Methylthio)propanoyl-CoA <=> 3-(Methylthio)acryloyl-CoA. 3-(Methylthio)propanoyl-CoA + Acceptor <=> 3-(Methylthio)acryloyl-CoA + Reduced acceptor (R11130, EC 1.3.99.41). Catalysed by 3-(methylsulfanyl)propanoyl-CoA dehydrogenase: I635_03375, I635_09175, I635_12175.
  1,6-Anhydro-N-acetyl-beta-muramate <=> N-Acetylmuramic acid 6-phosphate. ATP + 1,6-Anhydro-N-acetyl-beta-muramate + H2O <=> ADP + N-Acetylmuramic acid 6-phosphate (R12755, EC 2.7.1.170). Catalysed by anhydro-N-acetylmuramic acid kinase: anmK (I635_15745).
  Prephenate <=> 3-(4-Hydroxyphenyl)pyruvate. Prephenate + NAD+ <=> 3-(4-Hydroxyphenyl)pyruvate + CO2 + NADH + H+ (R01728, EC 1.3.1.12). Catalysed by chorismate mutase / prephenate dehydrogenase: tyrA.
  alpha-D-Glucose 6-phosphate <=> D-Glucose 1-phosphate. D-Glucose 1-phosphate <=> alpha-D-Glucose 6-phosphate (R00959, EC 5.4.2.2). Catalysed by phosphoglucomutase: I635_07820.
  L-Ornithine <=> D-Ornithine (R00672, EC 5.1.1.10). Catalysed by amino-acid racemase: I635_19855.
